Pentose phosphate pathway in Pseudomonas fluorescens Q8r1 96
Subsystem of AGORA2 Pseudomonas fluorescens Q8r1 96, a genome-scale metabolic model of Pseudomonas fluorescens Q8r1 96, version 2.01. It holds 25 reactions and 23 genes.
Reactions are grouped by the subsystem they have in other AGORA2 strains.

1. Deoxyribokinase (DRBK), EC 2.7.1.15
   ATP + 2-deoxy-D-ribose => 2-deoxy-D-ribose 5-phosphate(2-) + ADP + H+  (cytoplasm)
   Genes: PFLQ8_RS09850

2. Sedoheptulose 1,7-bisphosphate D-glyceraldehyde-3-phosphate-lyase (FBA3), EC 4.1.2.13
   Sedoheptulose 1,7-bisphosphate <=> Dihydroxyacetone phosphate + D-Erythrose 4-phosphate  (cytoplasm)
   Genes: PFLQ8_RS01995

3. Transaldolase (TALA), EC 2.2.1.2
   Glyceraldehyde 3-phosphate + Sedoheptulose 7-phosphate <=> D-Erythrose 4-phosphate + D-Fructose 6-phosphate  (cytoplasm)
   Genes: 1038923.3.1834_41.peg

4. Transketolase (TKT2), EC 2.2.1.1
   D-Erythrose 4-phosphate + D-xylulose 5-phosphate(2-) <=> D-Fructose 6-phosphate + Glyceraldehyde 3-phosphate  (cytoplasm)
   Genes: 1038923.3.3033_44.peg or 1038923.3.3034_43.peg or 1038923.3.5371_42.peg

5. Transketolase (TKT1), EC 2.2.1.1
   alpha-D-Ribose 5-phosphate + D-xylulose 5-phosphate(2-) <=> Glyceraldehyde 3-phosphate + Sedoheptulose 7-phosphate  (cytoplasm)
   Genes: 1038923.3.3033_44.peg or 1038923.3.3034_43.peg or 1038923.3.5371_42.peg

6. beta-D-Glucose-6-phosphateNADP+ 1-oxoreductase (G6PBDH), EC 1.1.1.49
   beta-D-glucose 6-phosphate + NADP+ <=> 6-phospho-D-glucono-1,5-lactone + H+ + NADPH  (cytoplasm)
   Genes: 1038923.3.1239_46.peg or 1038923.3.3117_46.peg

7. 6-Phosphogluconolactonase (PGL), EC 3.1.1.31
   6-phospho-D-glucono-1,5-lactone + H2O => 6-Phospho-D-gluconate + H+  (cytoplasm)
   Genes: 1038923.3.1240_31.peg

8. 6-phosphogluconate dehydratase (EDD), EC 4.2.1.12
   6-Phospho-D-gluconate => 2-Dehydro-3-deoxy-D-gluconate 6-phosphate + H2O  (cytoplasm)
   Genes: 1038923.3.1225_2.peg

9. 2-dehydro-3-deoxy-phosphogluconate aldolase (EDA), EC 4.1.2.14
   2-Dehydro-3-deoxy-D-gluconate 6-phosphate => Glyceraldehyde 3-phosphate + Pyruvate  (cytoplasm)

10. Phosphogluconate Dehydrogenase (GND), EC 1.1.1.351, 1.1.1.44
   6-Phospho-D-gluconate + NADP+ => CO2 + NADPH + D-ribulose 5-phosphate(2-)  (cytoplasm)
   Genes: 1038923.3.3118_18.peg

11. Ribulose 5-Phosphate 3-Epimerase (RPE), EC 5.1.3.1
   D-ribulose 5-phosphate(2-) <=> D-xylulose 5-phosphate(2-)  (cytoplasm)
   Genes: PFLQ8_RS02695

12. D-Xylulose 5-phosphate D-glyceraldehyde-3-phosphate-lyase (XU5PG3PL), EC 4.1.2.22
   phosphate + D-xylulose 5-phosphate(2-) => Acetyl phosphate + Glyceraldehyde 3-phosphate + H2O  (cytoplasm)
   Genes: PFLQ8_RS15905

13. Ribose-5-Phosphate Isomerase (RPI), EC 5.3.1.6
   alpha-D-Ribose 5-phosphate <=> D-ribulose 5-phosphate(2-)  (cytoplasm)
   Genes: 1038923.3.263_39.peg

14. glucose 6-phosphate dehydrogenase (G6PDH2)
   D-Glucose 6-phosphate + NADP+ => 6-phospho-D-glucono-1,5-lactone + H+ + NADPH  (cytoplasm)
   Genes: 1038923.3.1239_46.peg or 1038923.3.3117_46.peg

15. Glucose dehydrogenase (ubiquinone-8 as acceptor), periplasmatic (GLCDepp)
   D-glucose [periplasm] + H2O [periplasm] + Ubiquinone-8 [cytoplasm] => D-gluconate [periplasm] + H+ [periplasm] + Ubiquinol-8 [cytoplasm]

16. beta-D-Glucose:NAD+ 1-oxoreductase (GNOX), EC 1.1.1.47
   beta D-glucose + NAD+ <=> Gluconolactone + H+ + NADH  (cytoplasm)
   Genes: 1038923.3.2432_16.peg or 1038923.3.3921_16.peg

17. D-Glucono-1,5-lactone lactonohydrolase (G15LACH), EC 3.1.1.17
   Gluconolactone + H2O <=> D-gluconate + H+  (cytoplasm)
   Genes: PFLQ8_RS10750 or PFLQ8_RS11600

18. gluconokinase (GNK), EC 2.7.1.12
   ATP + D-gluconate => 6-Phospho-D-gluconate + ADP + H+  (cytoplasm)
   Genes: PFLQ8_RS21930

19. beta-D-Glucose:NADP+ 1-oxoreductase (GNOXy), EC 1.1.1.47
   beta D-glucose + NADP+ <=> Gluconolactone + H+ + NADPH  (cytoplasm)
   Genes: 1038923.3.2432_16.peg or 1038923.3.3921_16.peg

20. beta-D-Glucose:quinone 1-oxoreductase (menaquinone), irreversible (GNOXmqi)
   beta D-glucose + Menaquinone 8 => Gluconolactone + Menaquinol 8  (cytoplasm)
   Genes: 1038923.3.4568_17.peg

21. beta-D-Glucose:quinone 1-oxoreductase (ubiquinone), irreversible (GNOXuqi)
   beta D-glucose + Ubiquinone-8 => Gluconolactone + Ubiquinol-8  (cytoplasm)
   Genes: 1038923.3.4568_17.peg

22. Ribokinase (RBK), EC 2.7.1.15
   ATP + D-ribose => ADP + H+ + alpha-D-Ribose 5-phosphate  (cytoplasm)
   Genes: PFLQ8_RS09850

23. Phosphoribosylpyrophosphate Synthetase (PRPPS), EC 2.7.6.1
   ATP + alpha-D-Ribose 5-phosphate <=> AMP + H+ + 5-Phospho-alpha-D-ribose 1-diphosphate  (cytoplasm)
   Genes: PFLQ8_RS04670 or PFLQ8_RS13255

24. L-ribulokinase (L-ribulose) (RBK_L1), EC 2.7.1.16
   ATP + L-Ribulose => ADP + H+ + L-Ribulose 5-phosphate  (cytoplasm)

25. Xylulokinase (XYLK), EC 2.7.1.17
   ATP + D-xylulose => ADP + H+ + D-xylulose 5-phosphate(2-)  (cytoplasm)
   Genes: PFLQ8_RS13045